A KEGG organism pathway
Organism: Lysobacter sp. FW306-1B-D06B (Prokaryotes > Bacteria > other Gammaproteobacteria > Lysobacter)
The steps and any description are KEGG's general ones. This genome's genes are matched to them by orthology.
Only part of this genome's gene assignments is listed here.

## Reactions
- Sulfate => Adenylyl sulfate. ATP + Sulfate <=> Diphosphate + Adenylyl sulfate (R00529, EC 2.7.7.4). Catalysed by sulfate adenylyltransferase subunit 2: cysD (AAFF32_17965).

The pathway described above: Sulfur cycle - Lysobacter sp. FW306-1B-D06B
KEGG pathway lyf01320
Class: Pathway map
